One subsystem of Path2Models BMID000000140427, a genome-scale metabolic model of Escherichia coli (strain K12 / W3110 / ATCC 27325 / DSM 5911): 6 reactions and 10 genes.
The model assigns no subsystems; reactions are grouped by the KEGG pathway of their KEGG reaction, so a group may be only a fragment of its pathway. Arrows are two-way because the pipeline did not curate directions.

reaction | equation | compartment | EC | gene rule | PMID
(S)-3-Hydroxybutanoyl-CoA hydro-lyase | H2O + crotonoyl-CoA(4-) <=> (S)-3-hydroxybutanoyl-CoA(4-) | intracellular | 4.2.1.-, 4.2.1.116, 4.2.1.17, 4.2.1.55 | Y75_p1370 or Y75_p2307 or Y75_p3334 | -
(S)-3-Hydroxybutanoyl-CoA:NAD+ oxidoreductase | H(+) + NADH(2-) + acetoacetyl-CoA(4-) <=> (S)-3-hydroxybutanoyl-CoA(4-) + NAD(+) | intracellular | 1.1.1.157, 1.1.1.211, 1.1.1.35 | Y75_p2307 or Y75_p3334 or Y75_p1372 | -
2-oxoadipate dehydrogenase complex | CoA + 2-oxoadipate(2-) + NAD(+) <=> NADH(2-) + CO(2) + glutaryl-CoA(5-) | intracellular | 1.2.1.52, 1.2.4.2, 1.8.1.4, 2.3.1.61 | Y75_p0705 | -
Acetyl-CoA:acetyl-CoA C-acetyltransferase | CoA + acetoacetyl-CoA(4-) <=> 2 acetyl-CoA(4-) | intracellular | 2.3.1.16, 2.3.1.9 | Y75_p2187 or Y75_p2778 | -
R02670 | 2 H(+) + 2 hydrogen peroxide + 2 superoxide + Cinnavalininate <=> 2 3-hydroxyanthranilate + 4 dioxygen | intracellular | 1.11.1.21, 1.11.1.6 | Y75_p1707 or Y75_p3245 | -
L-tryptophan indole-lyase (deaminating; pyruvate-forming) | H2O + L-tryptophan zwitterion <=> NH4(+) + pyruvate + indole | intracellular | 4.1.99.1 | Y75_p3463 | -

Genes: Y75_p2307, Y75_p3334, Y75_p1372, Y75_p1370, Y75_p2187, Y75_p2778, Y75_p1707, Y75_p3245, Y75_p0705, Y75_p3463

Subsystem: Tryptophan metabolism